Biosynthesis of secondary metabolites - Hydrogenophaga sp. PAMC20947 (part 1 of 3)
KEGG pathway hyc01110
Organism: Hydrogenophaga sp. PAMC20947 (Prokaryotes > Bacteria > Betaproteobacteria > Hydrogenophaga)
Genes are placed on KEGG's reference pathway by orthology. The organism may not use every step.
Class: Pathway map

## Valine/isoleucine biosynthesis, pyruvate => valine / 2-oxobutanoate => isoleucine (module M00019, complete in this genome)
1) Pyruvate <=> (S)-2-Acetolactate. (S)-2-Acetolactate + CO2 <=> 2 Pyruvate (R00226, EC 2.2.1.6). Catalysed by acetolactate synthase I/II/III large subunit: E5678_04565, E5678_07000, E5678_11000; acetolactate synthase I/III small subunit: ilvN (E5678_04570).
2) (S)-2-Acetolactate <=> 3-Hydroxy-3-methyl-2-oxobutanoic acid (R05071, EC 1.1.1.86). Catalysed by ketol-acid reductoisomerase: ilvC (E5678_04575).
3) 3-Hydroxy-3-methyl-2-oxobutanoic acid <=> (R)-2,3-Dihydroxy-3-methylbutanoate. (R)-2,3-Dihydroxy-3-methylbutanoate + NADP+ <=> 3-Hydroxy-3-methyl-2-oxobutanoic acid + NADPH + H+ (R04440, EC 1.1.1.86). Catalysed by ketol-acid reductoisomerase: ilvC.
Alternative to steps 2-3: (S)-2-Acetolactate => (R)-2,3-Dihydroxy-3-methylbutanoate. (R)-2,3-Dihydroxy-3-methylbutanoate + NADP+ <=> (S)-2-Acetolactate + NADPH + H+ (R04439, EC 1.1.1.86). Catalysed by ketol-acid reductoisomerase: ilvC.
4) (R)-2,3-Dihydroxy-3-methylbutanoate <=> 3-Methyl-2-oxobutanoic acid. (R)-2,3-Dihydroxy-3-methylbutanoate <=> 3-Methyl-2-oxobutanoic acid + H2O (R04441, EC 4.2.1.9). Catalysed by dihydroxy-acid dehydratase: ilvD (E5678_03090), ilvD (E5678_03095).
5) 3-Methyl-2-oxobutanoic acid <=> L-Valine. L-Valine + 2-Oxoglutarate <=> 3-Methyl-2-oxobutanoic acid + L-Glutamate (R01214, EC 2.6.1.42). Catalysed by branched-chain amino acid aminotransferase: E5678_16175.
6) New starting compound: 2-Oxobutanoate <=> (S)-2-Aceto-2-hydroxybutanoate. Pyruvate + 2-Oxobutanoate <=> (S)-2-Aceto-2-hydroxybutanoate + CO2 (R08648, EC 2.2.1.6). Catalysed by acetolactate synthase I/II/III large subunit: E5678_04565, E5678_07000, E5678_11000; acetolactate synthase I/III small subunit: ilvN.
7) (S)-2-Aceto-2-hydroxybutanoate <=> (R)-3-Hydroxy-3-methyl-2-oxopentanoate (R05069, EC 1.1.1.86). Catalysed by ketol-acid reductoisomerase: ilvC.
8) (R)-3-Hydroxy-3-methyl-2-oxopentanoate <=> (R)-2,3-Dihydroxy-3-methylpentanoate. (R)-2,3-Dihydroxy-3-methylpentanoate + NADP+ <=> (R)-3-Hydroxy-3-methyl-2-oxopentanoate + NADPH + H+ (R05068, EC 1.1.1.86). Catalysed by ketol-acid reductoisomerase: ilvC.
9) (R)-2,3-Dihydroxy-3-methylpentanoate <=> (S)-3-Methyl-2-oxopentanoic acid. (R)-2,3-Dihydroxy-3-methylpentanoate <=> (S)-3-Methyl-2-oxopentanoic acid + H2O (R05070, EC 4.2.1.9). Catalysed by dihydroxy-acid dehydratase: ilvD.
10) (S)-3-Methyl-2-oxopentanoic acid <=> L-Isoleucine. L-Isoleucine + 2-Oxoglutarate <=> (S)-3-Methyl-2-oxopentanoic acid + L-Glutamate (R02199, EC 2.6.1.42). Catalysed by branched-chain amino acid aminotransferase: E5678_16175.

## Histidine biosynthesis, PRPP => histidine (module M00026, complete in this genome)
1) 5-Phospho-alpha-D-ribose 1-diphosphate <=> 1-(5-Phospho-D-ribosyl)-ATP. 1-(5-Phospho-D-ribosyl)-ATP + Diphosphate <=> ATP + 5-Phospho-alpha-D-ribose 1-diphosphate (R01071, EC 2.4.2.17). Catalysed by ATP phosphoribosyltransferase: E5678_12220; ATP phosphoribosyltransferase regulatory subunit: E5678_04010.
2) 1-(5-Phospho-D-ribosyl)-ATP <=> Phosphoribosyl-AMP. 1-(5-Phospho-D-ribosyl)-ATP + H2O <=> Phosphoribosyl-AMP + Diphosphate (R04035, EC 3.6.1.31). Catalysed by phosphoribosyl-ATP pyrophosphohydrolase: E5678_12170.
3) Phosphoribosyl-AMP <=> 5-(5-Phospho-D-ribosylaminoformimino)-1-(5-phosphoribosyl)-imidazole-4-carboxamide. Phosphoribosyl-AMP + H2O <=> 5-(5-Phospho-D-ribosylaminoformimino)-1-(5-phosphoribosyl)-imidazole-4-carboxamide (R04037, EC 3.5.4.19). Catalysed by phosphoribosyl-AMP cyclohydrolase: hisI (E5678_12175).
4) 5-(5-Phospho-D-ribosylaminoformimino)-1-(5-phosphoribosyl)-imidazole-4-carboxamide <=> N-(5'-Phospho-D-1'-ribulosylformimino)-5-amino-1-(5''-phospho-D-ribosyl)-4-imidazolecarboxamide (R04640, EC 5.3.1.16). Catalysed by phosphoribosylformimino-5-aminoimidazole carboxamide ribotide isomerase: hisA (E5678_12195).
5) N-(5'-Phospho-D-1'-ribulosylformimino)-5-amino-1-(5''-phospho-D-ribosyl)-4-imidazolecarboxamide <=> D-erythro-1-(Imidazol-4-yl)glycerol 3-phosphate. N-(5'-Phospho-D-1'-ribulosylformimino)-5-amino-1-(5''-phospho-D-ribosyl)-4-imidazolecarboxamide + L-Glutamine <=> D-erythro-1-(Imidazol-4-yl)glycerol 3-phosphate + 1-(5'-Phosphoribosyl)-5-amino-4-imidazolecarboxamide + L-Glutamate (R04558, EC 4.3.2.10). Catalysed by imidazole glycerol-phosphate synthase subunit HisF: hisF (E5678_12185); imidazole glycerol-phosphate synthase subunit HisH: hisH (E5678_12200).
6) D-erythro-1-(Imidazol-4-yl)glycerol 3-phosphate <=> 3-(Imidazol-4-yl)-2-oxopropyl phosphate. D-erythro-1-(Imidazol-4-yl)glycerol 3-phosphate <=> 3-(Imidazol-4-yl)-2-oxopropyl phosphate + H2O (R03457, EC 4.2.1.19). Catalysed by imidazoleglycerol-phosphate dehydratase: hisB (E5678_12205).
7) 3-(Imidazol-4-yl)-2-oxopropyl phosphate <=> L-Histidinol phosphate. L-Histidinol phosphate + 2-Oxoglutarate <=> 3-(Imidazol-4-yl)-2-oxopropyl phosphate + L-Glutamate (R03243, EC 2.6.1.9). Catalysed by histidinol-phosphate aminotransferase: E5678_06890, hisC (E5678_07325), E5678_12210.
8) L-Histidinol phosphate <=> L-Histidinol. L-Histidinol phosphate + H2O <=> L-Histidinol + Orthophosphate (R03013, EC 3.1.3.15). Catalysed by histidinol-phosphatase: E5678_01255.
9) L-Histidinol <=> L-Histidinal. L-Histidinol + NAD+ <=> L-Histidinal + NADH + H+ (R03012, EC 1.1.1.23). Catalysed by histidinol dehydrogenase: hisD (E5678_12215).
10) L-Histidinal <=> L-Histidine. L-Histidinal + H2O + NAD+ <=> L-Histidine + NADH + H+ (R01163, EC 1.1.1.23). Catalysed by histidinol dehydrogenase: hisD.

## Heme biosynthesis, plants and bacteria, glutamate => heme (module M00121, complete in this genome)
1) L-Glutamate <=> L-Glutamyl-tRNA(Glu). tRNA(Glu) + L-Glutamate + ATP <=> L-Glutamyl-tRNA(Glu) + Diphosphate + AMP (R05578, EC 6.1.1.17). Catalysed by glutamyl-tRNA synthetase: E5678_10435.
2) L-Glutamyl-tRNA(Glu) <=> (S)-4-Amino-5-oxopentanoate. L-Glutamyl-tRNA(Glu) + NADPH + H+ <=> (S)-4-Amino-5-oxopentanoate + tRNA(Glu) + NADP+ (R04109, EC 1.2.1.70). Catalysed by glutamyl-tRNA reductase: E5678_11965.
3) (S)-4-Amino-5-oxopentanoate <=> 5-Aminolevulinate. 5-Aminolevulinate <=> (S)-4-Amino-5-oxopentanoate (R02272, EC 5.4.3.8). Catalysed by glutamate-1-semialdehyde 2,1-aminomutase: E5678_05890, hemL (E5678_20815).
4) 5-Aminolevulinate <=> Porphobilinogen. 2 5-Aminolevulinate <=> Porphobilinogen + 2 H2O (R00036, EC 4.2.1.24). Catalysed by porphobilinogen synthase: hemB (E5678_16060).
5) Porphobilinogen <=> Hydroxymethylbilane. 4 Porphobilinogen + H2O <=> Hydroxymethylbilane + 4 Ammonia (R00084, EC 2.5.1.61). Catalysed by hydroxymethylbilane synthase: hemC (E5678_00795).
6) Hydroxymethylbilane <=> Uroporphyrinogen III. Hydroxymethylbilane <=> Uroporphyrinogen III + H2O (R03165, EC 4.2.1.75). Catalysed by uroporphyrinogen-III synthase: E5678_00800.
7) Uroporphyrinogen III <=> Coproporphyrinogen III. Uroporphyrinogen III <=> Coproporphyrinogen III + 4 CO2 (R03197, EC 4.1.1.37). Catalysed by uroporphyrinogen decarboxylase: E5678_15375.
8) Coproporphyrinogen III <=> Protoporphyrinogen IX. Coproporphyrinogen III + Oxygen <=> Protoporphyrinogen IX + 2 CO2 + 2 H2O (R03220, EC 1.3.3.3). Catalysed by coproporphyrinogen III oxidase: hemF (E5678_04425). Alternatively: Coproporphyrinogen III + 2 S-Adenosyl-L-methionine <=> Protoporphyrinogen IX + 2 CO2 + 2 L-Methionine + 2 5'-Deoxyadenosine (R06895, EC 1.3.98.3). Catalysed by oxygen-independent coproporphyrinogen III oxidase: hemN (E5678_03165).
9) Protoporphyrinogen IX => Protoporphyrin. Protoporphyrinogen IX + 3 Acceptor <=> Protoporphyrin + 3 Reduced acceptor (R12605, EC 1.3.99.-). Catalysed by protoporphyrinogen IX oxidase: E5678_16045.
10) Protoporphyrin <=> Heme. Protoporphyrin + Fe2+ <=> Heme + 2 H+ (R00310, EC 4.98.1.1). Catalysed by protoporphyrin/coproporphyrin ferrochelatase: E5678_02900.

## Riboflavin biosynthesis, plants and bacteria, GTP => riboflavin/FMN/FAD (module M00125, complete in this genome)
1) GTP <=> 2,5-Diamino-6-(5-phospho-D-ribosylamino)pyrimidin-4(3H)-one. GTP + 4 H2O <=> Formate + 2,5-Diamino-6-(5-phospho-D-ribosylamino)pyrimidin-4(3H)-one + 2 Orthophosphate (R00425, EC 3.5.4.25). Catalysed by 3,4-dihydroxy 2-butanone 4-phosphate synthase / GTP cyclohydrolase II: ribB (E5678_02690).
2) 2,5-Diamino-6-(5-phospho-D-ribosylamino)pyrimidin-4(3H)-one <=> 5-Amino-6-(5'-phosphoribosylamino)uracil. 2,5-Diamino-6-(5-phospho-D-ribosylamino)pyrimidin-4(3H)-one + H2O <=> 5-Amino-6-(5'-phosphoribosylamino)uracil + Ammonia (R03459, EC 3.5.4.26). Catalysed by diaminohydroxyphosphoribosylaminopyrimidine deaminase / 5-amino-6-(5-phosphoribosylamino)uracil reductase: ribD (E5678_02700).
3) 5-Amino-6-(5'-phosphoribosylamino)uracil <=> 5-Amino-6-(5'-phospho-D-ribitylamino)uracil. 5-Amino-6-(5'-phospho-D-ribitylamino)uracil + NADP+ <=> 5-Amino-6-(5'-phosphoribosylamino)uracil + NADPH + H+ (R03458, EC 1.1.1.193). Catalysed by diaminohydroxyphosphoribosylaminopyrimidine deaminase / 5-amino-6-(5-phosphoribosylamino)uracil reductase: ribD.
4) 5-Amino-6-(5'-phospho-D-ribitylamino)uracil <=> 5-Amino-6-(1-D-ribitylamino)uracil. 5-Amino-6-(5'-phospho-D-ribitylamino)uracil + H2O <=> 5-Amino-6-(1-D-ribitylamino)uracil + Orthophosphate (R07280, EC 3.1.3.104). Catalysed by FMN hydrolase / 5-amino-6-(5-phospho-D-ribitylamino)uracil phosphatase: E5678_02905.
5) New starting compound: D-Ribulose 5-phosphate <=> L-3,4-Dihydroxybutan-2-one 4-phosphate. D-Ribulose 5-phosphate <=> L-3,4-Dihydroxybutan-2-one 4-phosphate + Formate (R07281, EC 4.1.99.12). Catalysed by 3,4-dihydroxy 2-butanone 4-phosphate synthase / GTP cyclohydrolase II: ribB.
6) 5-Amino-6-(1-D-ribitylamino)uracil + L-3,4-Dihydroxybutan-2-one 4-phosphate <=> 6,7-Dimethyl-8-(D-ribityl)lumazine. 5-Amino-6-(1-D-ribitylamino)uracil + L-3,4-Dihydroxybutan-2-one 4-phosphate <=> 6,7-Dimethyl-8-(D-ribityl)lumazine + 2 H2O + Orthophosphate (R04457, EC 2.5.1.78). Catalysed by 6,7-dimethyl-8-ribityllumazine synthase: E5678_02685, E5678_11825.
7) 6,7-Dimethyl-8-(D-ribityl)lumazine <=> Riboflavin. 2 6,7-Dimethyl-8-(D-ribityl)lumazine <=> Riboflavin + 5-Amino-6-(1-D-ribitylamino)uracil (R00066, EC 2.5.1.9). Catalysed by riboflavin synthase: E5678_02695.
8) Riboflavin <=> FMN. ATP + Riboflavin <=> ADP + FMN (R00549, EC 2.7.1.26). Catalysed by riboflavin kinase / FMN adenylyltransferase: E5678_21665.
9) FMN <=> FAD. ATP + FMN <=> Diphosphate + FAD (R00161, EC 2.7.7.2). Catalysed by riboflavin kinase / FMN adenylyltransferase: E5678_21665.

## Ubiquinone biosynthesis, O2-independent, prokaryotes, chorismate (+ polyprenyl-PP) => ubiquinol (module M00989, complete in this genome)
1) Chorismate <=> 4-Hydroxybenzoate. 4-Hydroxybenzoate + Pyruvate <=> Chorismate (R01302, EC 4.1.3.40). Catalysed by chorismate lyase / 3-hydroxybenzoate synthase: E5678_13820.
2) 4-Hydroxybenzoate + all-trans-Polyprenyl diphosphate <=> 4-Hydroxy-3-polyprenylbenzoate. all-trans-Polyprenyl diphosphate + 4-Hydroxybenzoate <=> 4-Hydroxy-3-polyprenylbenzoate + Diphosphate (R05000, EC 2.5.1.39). Catalysed by 4-hydroxybenzoate polyprenyltransferase: E5678_14510.
3) 4-Hydroxy-3-polyprenylbenzoate <=> 2-Polyprenylphenol. 2-Polyprenylphenol + CO2 <=> 4-Hydroxy-3-polyprenylbenzoate (R04985, EC 4.1.1.98). Catalysed by 4-hydroxy-3-polyprenylbenzoate decarboxylase: ubiD (E5678_18465); flavin prenyltransferase: E5678_18470.
4) 2-Polyprenylphenol <=> 2-Polyprenyl-6-hydroxyphenol. 2-Polyprenylphenol + Prephenate + Acceptor <=> 2-Polyprenyl-6-hydroxyphenol + Phenylpyruvate + CO2 + Reduced acceptor (R13439, EC 1.97.1.15). Catalysed by 2-(all-trans-polyprenyl)phenol 6-hydroxylase (prephenate) UbiU: E5678_18495; 2-(all-trans-polyprenyl)phenol 6-hydroxylase (prephenate) UbiV: E5678_18490.
5) 2-Polyprenyl-6-hydroxyphenol <=> 2-Polyprenyl-6-methoxyphenol. 2-Polyprenyl-6-hydroxyphenol + S-Adenosyl-L-methionine <=> 2-Polyprenyl-6-methoxyphenol + S-Adenosyl-L-homocysteine (R08769, EC 2.1.1.222). Catalysed by 2-polyprenyl-6-hydroxyphenyl methylase / 3-demethylubiquinone-9 3-methyltransferase: ubiG (E5678_01815).
6) 2-Polyprenyl-6-methoxyphenol <=> 2-Methoxy-6-all-trans-polyprenyl-1,4-benzoquinol. 2-Polyprenyl-6-methoxyphenol + Prephenate + Acceptor <=> 2-Methoxy-6-all-trans-polyprenyl-1,4-benzoquinol + Phenylpyruvate + CO2 + Reduced acceptor (R13440, EC 1.97.1.15). Catalysed by 2-(all-trans-polyprenyl)phenol 6-hydroxylase (prephenate) UbiU: E5678_18495; 2-(all-trans-polyprenyl)phenol 6-hydroxylase (prephenate) UbiV: E5678_18490.
7) 2-Methoxy-6-all-trans-polyprenyl-1,4-benzoquinol <=> 5-Methoxy-2-methyl-3-(all-trans-polyprenyl)benzene-1,4-diol. S-Adenosyl-L-methionine + 2-Methoxy-6-all-trans-polyprenyl-1,4-benzoquinol <=> S-Adenosyl-L-homocysteine + 5-Methoxy-2-methyl-3-(all-trans-polyprenyl)benzene-1,4-diol (R09737, EC 2.1.1.201). Catalysed by demethylmenaquinone methyltransferase / 2-methoxy-6-polyprenyl-1,4-benzoquinol methylase: ubiE (E5678_11920).
8) 5-Methoxy-2-methyl-3-(all-trans-polyprenyl)benzene-1,4-diol <=> 3-Demethylubiquinol. 5-Methoxy-2-methyl-3-(all-trans-polyprenyl)benzene-1,4-diol + Prephenate + Acceptor <=> 3-Demethylubiquinol + Phenylpyruvate + CO2 + Reduced acceptor (R13441, EC 1.97.1.15). Catalysed by 2-(all-trans-polyprenyl)phenol 6-hydroxylase (prephenate) UbiU: E5678_18495; 2-(all-trans-polyprenyl)phenol 6-hydroxylase (prephenate) UbiV: E5678_18490.
9) 3-Demethylubiquinol <=> Ubiquinol. S-Adenosyl-L-methionine + 3-Demethylubiquinol <=> S-Adenosyl-L-homocysteine + Ubiquinol (R12657, EC 2.1.1.64). Catalysed by 2-polyprenyl-6-hydroxyphenyl methylase / 3-demethylubiquinone-9 3-methyltransferase: ubiG.

## Shikimate pathway, phosphoenolpyruvate + erythrose-4P => chorismate (module M00022, complete in this genome)
1) Phosphoenolpyruvate + D-Erythrose 4-phosphate <=> 2-Dehydro-3-deoxy-D-arabino-heptonate 7-phosphate. Phosphoenolpyruvate + D-Erythrose 4-phosphate + H2O <=> 2-Dehydro-3-deoxy-D-arabino-heptonate 7-phosphate + Orthophosphate (R01826, EC 2.5.1.54). Catalysed by 3-deoxy-7-phosphoheptulonate synthase: E5678_17255, E5678_17755, E5678_20545.
2) 2-Dehydro-3-deoxy-D-arabino-heptonate 7-phosphate <=> 3-Dehydroquinate. 2-Dehydro-3-deoxy-D-arabino-heptonate 7-phosphate <=> 3-Dehydroquinate + Orthophosphate (R03083, EC 4.2.3.4). Catalysed by 3-dehydroquinate synthase: aroB (E5678_12300).
3) 3-Dehydroquinate <=> 3-Dehydroshikimate. 3-Dehydroquinate <=> 3-Dehydroshikimate + H2O (R03084, EC 4.2.1.10). Catalysed by 3-dehydroquinate dehydratase II: aroQ (E5678_02150).
4) 3-Dehydroshikimate <=> Shikimate. Shikimate + NADP+ <=> 3-Dehydroshikimate + NADPH + H+ (R02413, EC 1.1.1.25). Catalysed by shikimate dehydrogenase: aroE (E5678_02155).
5) Shikimate <=> Shikimate 3-phosphate. ATP + Shikimate <=> ADP + Shikimate 3-phosphate (R02412, EC 2.7.1.71). Catalysed by shikimate kinase: E5678_12305.
6) Shikimate 3-phosphate <=> 5-O-(1-Carboxyvinyl)-3-phosphoshikimate. Phosphoenolpyruvate + Shikimate 3-phosphate <=> Orthophosphate + 5-O-(1-Carboxyvinyl)-3-phosphoshikimate (R03460, EC 2.5.1.19). Catalysed by 3-phosphoshikimate 1-carboxyvinyltransferase: E5678_01785.
7) 5-O-(1-Carboxyvinyl)-3-phosphoshikimate <=> Chorismate. 5-O-(1-Carboxyvinyl)-3-phosphoshikimate <=> Chorismate + Orthophosphate (R01714, EC 4.2.3.5). Catalysed by chorismate synthase: aroC (E5678_02085).

## Tryptophan biosynthesis, chorismate => tryptophan (module M00023, complete in this genome)
1) Chorismate <=> Anthranilate. Chorismate + Ammonia <=> Anthranilate + Pyruvate + H2O (R00985, EC 4.1.3.27). Catalysed by anthranilate synthase component I: E5678_15655; anthranilate synthase component II: E5678_15650. Alternatively: Chorismate + L-Glutamine <=> Anthranilate + Pyruvate + L-Glutamate (R00986, EC 4.1.3.27). Catalysed by anthranilate synthase component I: E5678_15655; anthranilate synthase component II: E5678_15650.
2) Anthranilate <=> N-(5-Phospho-D-ribosyl)anthranilate. N-(5-Phospho-D-ribosyl)anthranilate + Diphosphate <=> Anthranilate + 5-Phospho-alpha-D-ribose 1-diphosphate (R01073, EC 2.4.2.18). Catalysed by anthranilate phosphoribosyltransferase: trpD (E5678_15635).
3) N-(5-Phospho-D-ribosyl)anthranilate <=> 1-(2-Carboxyphenylamino)-1-deoxy-D-ribulose 5-phosphate (R03509, EC 5.3.1.24). Catalysed by phosphoribosylanthranilate isomerase: E5678_00990.
4) 1-(2-Carboxyphenylamino)-1-deoxy-D-ribulose 5-phosphate <=> Indoleglycerol phosphate. 1-(2-Carboxyphenylamino)-1-deoxy-D-ribulose 5-phosphate <=> Indoleglycerol phosphate + CO2 + H2O (R03508, EC 4.1.1.48). Catalysed by indole-3-glycerol phosphate synthase: trpC (E5678_15630).
5) Indoleglycerol phosphate <=> L-Tryptophan. L-Serine + Indoleglycerol phosphate <=> L-Tryptophan + D-Glyceraldehyde 3-phosphate + H2O (R02722, EC 4.2.1.20). Catalysed by tryptophan synthase alpha chain: E5678_00980; tryptophan synthase beta chain: trpB (E5678_00985).

## Glyoxylate cycle (module M00012, complete in this genome)
1) Acetyl-CoA + Oxaloacetate <=> Citrate. Citrate + CoA <=> Acetyl-CoA + H2O + Oxaloacetate (R00351, EC 2.3.3.1). Catalysed by citrate synthase: E5678_01030.
2) Citrate <=> cis-Aconitate. Citrate <=> cis-Aconitate + H2O (R01325, EC 4.2.1.3). Catalysed by aconitate hydratase: E5678_01095, acnA (E5678_05520); aconitate hydratase 2 / 2-methylisocitrate dehydratase: acnB (E5678_01075).
3) cis-Aconitate <=> Isocitrate. Isocitrate <=> cis-Aconitate + H2O (R01900, EC 4.2.1.3). Catalysed by aconitate hydratase: E5678_01095, acnA; aconitate hydratase 2 / 2-methylisocitrate dehydratase: acnB.
4) Isocitrate <=> Glyoxylate. Isocitrate <=> Succinate + Glyoxylate (R00479, EC 4.1.3.1). Catalysed by isocitrate/methylisocitrate lyase: aceA (E5678_03180).
5) Acetyl-CoA + Glyoxylate <=> (S)-Malate. (S)-Malate + CoA <=> Acetyl-CoA + H2O + Glyoxylate (R00472, EC 2.3.3.9). Catalysed by malate synthase: E5678_15875.
6) (S)-Malate <=> Oxaloacetate. (S)-Malate + NAD+ <=> Oxaloacetate + NADH + H+ (R00342, EC 1.1.1.37). Catalysed by malate dehydrogenase: E5678_01065.

## Threonine biosynthesis, aspartate => homoserine => threonine (module M00018, complete in this genome)
1) L-Aspartate <=> 4-Phospho-L-aspartate. ATP + L-Aspartate <=> ADP + 4-Phospho-L-aspartate (R00480, EC 2.7.2.4). Catalysed by aspartate kinase: E5678_02805.
2) 4-Phospho-L-aspartate <=> L-Aspartate 4-semialdehyde. L-Aspartate 4-semialdehyde + Orthophosphate + NADP+ <=> 4-Phospho-L-aspartate + NADPH + H+ (R02291, EC 1.2.1.11). Catalysed by aspartate-semialdehyde dehydrogenase: asd (E5678_01005).
3) L-Aspartate 4-semialdehyde <=> L-Homoserine. L-Homoserine + NAD+ <=> L-Aspartate 4-semialdehyde + NADH + H+ (R01773, EC 1.1.1.3). Catalysed by homoserine dehydrogenase: E5678_07085. Alternatively: L-Homoserine + NADP+ <=> L-Aspartate 4-semialdehyde + NADPH + H+ (R01775, EC 1.1.1.3). Catalysed by homoserine dehydrogenase: E5678_07085.
4) L-Homoserine <=> O-Phospho-L-homoserine. ATP + L-Homoserine <=> ADP + O-Phospho-L-homoserine (R01771, EC 2.7.1.39). Catalysed by homoserine kinase type II: E5678_07790.
5) O-Phospho-L-homoserine <=> L-Threonine. O-Phospho-L-homoserine + H2O <=> L-Threonine + Orthophosphate (R01466, EC 4.2.3.1). Catalysed by threonine synthase: E5678_07080.

## Pantothenate biosynthesis, valine/L-aspartate => pantothenate (module M00119, complete in this genome)
1) L-Valine <=> 3-Methyl-2-oxobutanoic acid. Reaction R01214 (E5678_16175), as in step 5 of module M00019.
2) 3-Methyl-2-oxobutanoic acid <=> 2-Dehydropantoate. 5,10-Methylenetetrahydrofolate + 3-Methyl-2-oxobutanoic acid + H2O <=> Tetrahydrofolate + 2-Dehydropantoate (R01226, EC 2.1.2.11). Catalysed by 3-methyl-2-oxobutanoate hydroxymethyltransferase: panB (E5678_11770).
3) 2-Dehydropantoate <=> (R)-Pantoate. (R)-Pantoate + NADP+ <=> 2-Dehydropantoate + NADPH + H+ (R02472, EC 1.1.1.169). Catalysed by 2-dehydropantoate 2-reductase: E5678_16095, E5678_16645.
4) New starting compound: L-Aspartate <=> beta-Alanine. L-Aspartate <=> beta-Alanine + CO2 (R00489, EC 4.1.1.11). Catalysed by aspartate 1-decarboxylase: E5678_00325.
5) (R)-Pantoate + beta-Alanine <=> Pantothenate. ATP + (R)-Pantoate + beta-Alanine <=> AMP + Diphosphate + Pantothenate (R02473, EC 6.3.2.1). Catalysed by pantoate--beta-alanine ligase: E5678_11775.

## Leucine biosynthesis, 2-oxoisovalerate => 2-oxoisocaproate (module M00432, complete in this genome)
1) 3-Methyl-2-oxobutanoic acid + Acetyl-CoA <=> alpha-Isopropylmalate. alpha-Isopropylmalate + CoA <=> Acetyl-CoA + 3-Methyl-2-oxobutanoic acid + H2O (R01213, EC 2.3.3.13). Catalysed by 2-isopropylmalate synthase: leuA (E5678_04585), E5678_04590.
2) alpha-Isopropylmalate <=> (2R,3S)-3-Isopropylmalate. alpha-Isopropylmalate <=> 2-Isopropylmaleate + H2O (R03968, EC 4.2.1.33). Catalysed by 3-isopropylmalate/(R)-2-methylmalate dehydratase large subunit: leuC (E5678_01020); 3-isopropylmalate/(R)-2-methylmalate dehydratase small subunit: leuD (E5678_01015). Then: (2R,3S)-3-Isopropylmalate <=> 2-Isopropylmaleate + H2O (R04001, EC 4.2.1.33). Catalysed by 3-isopropylmalate/(R)-2-methylmalate dehydratase large subunit: leuC; 3-isopropylmalate/(R)-2-methylmalate dehydratase small subunit: leuD.
3) (2R,3S)-3-Isopropylmalate => 4-Methyl-2-oxopentanoate. (2R,3S)-3-Isopropylmalate + NAD+ <=> (2S)-2-Isopropyl-3-oxosuccinate + NADH + H+ (R04426, EC 1.1.1.85). Catalysed by 3-isopropylmalate dehydrogenase: leuB (E5678_01010), E5678_14690. Then: 4-Methyl-2-oxopentanoate + CO2 <=> (2S)-2-Isopropyl-3-oxosuccinate (R01652). Non-enzymatic.

## dTDP-L-Rha biosynthesis, Glc-1P => dTDP-L-Rha (module M00793, complete in this genome)
1) D-Glucose 1-phosphate <=> dTDP-glucose. dTTP + D-Glucose 1-phosphate <=> Diphosphate + dTDP-glucose (R02328, EC 2.7.7.24). Catalysed by glucose-1-phosphate thymidylyltransferase: rfbA (E5678_10000).
2) dTDP-glucose <=> dTDP-4-oxo-6-deoxy-D-glucose. dTDP-glucose <=> dTDP-4-oxo-6-deoxy-D-glucose + H2O (R06513, EC 4.2.1.46). Catalysed by dTDP-glucose 4,6-dehydratase: rfbB (E5678_09990).
3) dTDP-4-oxo-6-deoxy-D-glucose <=> dTDP-4-dehydro-beta-L-rhamnose (R06514, EC 5.1.3.13). Catalysed by dTDP-4-dehydrorhamnose 3,5-epimerase: rfbC (E5678_10005).
4) dTDP-4-dehydro-beta-L-rhamnose <=> dTDP-L-rhamnose. dTDP-L-rhamnose + NADP+ <=> dTDP-4-dehydro-beta-L-rhamnose + NADPH + H+ (R02777, EC 1.1.1.133). Catalysed by dTDP-4-dehydrorhamnose reductase: rfbD (E5678_09995).

## Phenylalanine biosynthesis, chorismate => phenylpyruvate => phenylalanine (module M00024, complete in this genome)
1) Chorismate <=> Prephenate (R01715, EC 5.4.99.5). Catalysed by chorismate mutase / prephenate dehydratase: pheA (E5678_01795).
2) Prephenate <=> Phenylpyruvate. Prephenate <=> Phenylpyruvate + H2O + CO2 (R01373, EC 4.2.1.51). Catalysed by chorismate mutase / prephenate dehydratase: pheA.
3) Phenylpyruvate <=> L-Phenylalanine. L-Phenylalanine + 2-Oxoglutarate <=> Phenylpyruvate + L-Glutamate (R00694, EC 2.6.1.57, 2.6.1.9). Catalysed by histidinol-phosphate aminotransferase: E5678_06890, hisC, E5678_12210; aromatic-amino-acid transaminase: E5678_06605.

## Lysine biosynthesis, DAP aminotransferase pathway, aspartate => lysine (module M00527, partly present)
1) L-Aspartate <=> 4-Phospho-L-aspartate. Reaction R00480 (E5678_02805), as in step 1 of module M00018.
2) 4-Phospho-L-aspartate <=> L-Aspartate 4-semialdehyde. Reaction R02291 (asd), as in step 2 of module M00018.
3) L-Aspartate 4-semialdehyde <=> (2S,4S)-4-Hydroxy-2,3,4,5-tetrahydrodipicolinate. L-Aspartate 4-semialdehyde + Pyruvate <=> (2S,4S)-4-Hydroxy-2,3,4,5-tetrahydrodipicolinate + H2O (R10147, EC 4.3.3.7). Catalysed by 4-hydroxy-tetrahydrodipicolinate synthase: E5678_07670.
4) (2S,4S)-4-Hydroxy-2,3,4,5-tetrahydrodipicolinate <=> 2,3,4,5-Tetrahydrodipicolinate. 2,3,4,5-Tetrahydrodipicolinate + NAD+ + H2O <=> (2S,4S)-4-Hydroxy-2,3,4,5-tetrahydrodipicolinate + NADH + H+ (R04198, EC 1.17.1.8). Catalysed by 4-hydroxy-tetrahydrodipicolinate reductase: dapB (E5678_19295). Alternatively: 2,3,4,5-Tetrahydrodipicolinate + NADP+ + H2O <=> (2S,4S)-4-Hydroxy-2,3,4,5-tetrahydrodipicolinate + NADPH + H+ (R04199, EC 1.17.1.8). Catalysed by 4-hydroxy-tetrahydrodipicolinate reductase: dapB.
5) 2,3,4,5-Tetrahydrodipicolinate <=> LL-2,6-Diaminoheptanedioate. Reaction R07613. No gene is listed for this step.
6) LL-2,6-Diaminoheptanedioate <=> meso-2,6-Diaminoheptanedioate (R02735, EC 5.1.1.7). Catalysed by diaminopimelate epimerase: dapF (E5678_20365).
7) meso-2,6-Diaminoheptanedioate <=> L-Lysine. meso-2,6-Diaminoheptanedioate <=> L-Lysine + CO2 (R00451, EC 4.1.1.20). Catalysed by diaminopimelate decarboxylase: lysA (E5678_09560).

## C5 isoprenoid biosynthesis, non-mevalonate pathway (module M00096, partly present)
1) D-Glyceraldehyde 3-phosphate + Pyruvate <=> 1-Deoxy-D-xylulose 5-phosphate. Pyruvate + D-Glyceraldehyde 3-phosphate <=> 1-Deoxy-D-xylulose 5-phosphate + CO2 (R05636, EC 2.2.1.7). Catalysed by 1-deoxy-D-xylulose-5-phosphate synthase: E5678_07725.
2) 1-Deoxy-D-xylulose 5-phosphate <=> 2-C-Methyl-D-erythritol 4-phosphate. 2-C-Methyl-D-erythritol 4-phosphate + NADP+ <=> 1-Deoxy-D-xylulose 5-phosphate + NADPH + H+ (R05688, EC 1.1.1.267). Catalysed by 1-deoxy-D-xylulose-5-phosphate reductoisomerase: E5678_03715.
3) 2-C-Methyl-D-erythritol 4-phosphate <=> 4-(Cytidine 5'-diphospho)-2-C-methyl-D-erythritol. 2-C-Methyl-D-erythritol 4-phosphate + CTP <=> 4-(Cytidine 5'-diphospho)-2-C-methyl-D-erythritol + Diphosphate (R05633, EC 2.7.7.60). Catalysed by 2-C-methyl-D-erythritol 4-phosphate cytidylyltransferase: E5678_03600.
4) 4-(Cytidine 5'-diphospho)-2-C-methyl-D-erythritol <=> 2-Phospho-4-(cytidine 5'-diphospho)-2-C-methyl-D-erythritol. Reaction R05634. No gene is listed for this step.
5) 2-Phospho-4-(cytidine 5'-diphospho)-2-C-methyl-D-erythritol <=> 2-C-Methyl-D-erythritol 2,4-cyclodiphosphate. 2-Phospho-4-(cytidine 5'-diphospho)-2-C-methyl-D-erythritol <=> 2-C-Methyl-D-erythritol 2,4-cyclodiphosphate + CMP (R05637, EC 4.6.1.12). Catalysed by 2-C-methyl-D-erythritol 2,4-cyclodiphosphate synthase: E5678_03605.
